One subsystem of AGORA2 Escherichia coli EC1848, a genome-scale metabolic model of Escherichia coli EC1848, version 2.01: 19 reactions and 13 genes.

reaction | equation | compartment | EC | gene rule | PMID
8-amino-7-oxononanoate synthase | L-alanine + H+ + Pimeloyl-CoA <-> 8-Amino-7-oxononanoate + CO2 + CoA | cytosol | 2.3.1.47 | - | -
adenosylmethionine-8-amino-7-oxononanoate transaminase | 8-Amino-7-oxononanoate + S-Adenosyl-L-methionine <-> S-Adenosyl-4-methylthio-2-oxobutanoate + 7,8-Diaminononanoate | cytosol | 2.6.1.62 | 1005543.3.1092.peg | -
dethiobiotin synthase | ATP + CO2 + 7,8-Diaminononanoate -> ADP + Dethiobiotin + 3 H+ + phosphate | cytosol | 6.3.3.3 | 1005543.3.1096.peg or 1005543.3.2271.peg | -
Biotin synthase | S-Adenosyl-L-methionine + Dethiobiotin + Sulfur -> Biotin + 5-Deoxyadenosine + H+ + L-methionine | cytosol | 2.8.1.6 | 1005543.3.1093.peg | -
Biotin-amide amidohydrolase | Biotin amide + H2O <-> Biotin + Ammonium | cytosol | - | WP_001301638.1 or BC05_RS01515 | -
Biotin sulfoxide reductase | d-biotin d-sulfoxide + H+ + NADH -> Biotin + H2O + NAD+ | cytosol | 1.-.-.- | WP_000185340.1 or BC05_RS03665 | -
Biotin sulfoxide reductase | d-biotin d-sulfoxide + H+ + NADPH -> Biotin + H2O + NADP+ | cytosol | 1.-.-.- | WP_000185340.1 or BC05_RS03665 | -
biotin-carboxyl-carrier-protein:carbon-dioxide ligase (ADP-forming) | Holocarboxylase (biotin covalent bound to Lys residue of apoC) + ATP + Bicarbonate -> ADP + Carboxybiotin-carboxyl-carrier protein + H+ + phosphate | cytosol | - | (BC05_RS01450 and BC05_RS05165 and unknown gene and BC05_RS05170) or WP_000815575.1 | -
Biotinidase (Biotin) | Biocytin + H2O -> Biotin + L-lysine | cytosol | 3.5.1.12 | WP_001301638.1 or BC05_RS01515 | -
Malonyl-CoA methyltransferase BioC | S-Adenosyl-L-methionine + Malonyl-CoA -> S-Adenosyl-L-homocysteine + Malonyl-CoA methyl ester | cytosol | 2.1.1.197 | - | -
Malonyl-CoA condensation catalyzed by FabH | H+ + Malonyl-[acyl-carrier protein] + Malonyl-CoA methyl ester -> 3-ketoglutaryl-ACP methyl ester + CO2 + CoA | cytosol | - | - | -
3-ketoacyl-ACP-reductase (FabG) | 3-ketoglutaryl-ACP methyl ester + H+ + NADPH -> 3-hydroxyglutaryl-ACP methyl ester + NADP+ | cytosol | - | - | -
3-hydroxyacyl-ACP-dehydratase (FabZ) | 3-hydroxyglutaryl-ACP methyl ester -> Enoylglutaryl-ACP methyl ester + H2O | cytosol | - | - | -
Enoyl-ACP-reductase (FabI) | Enoylglutaryl-ACP methyl ester + H+ + NADPH -> Glutaryl-ACP methyl ester + NADP+ | cytosol | - | - | -
Glutaryl-ACP condensation catalyzed by FabB or FabF | Glutaryl-ACP methyl ester + H+ + Malonyl-[acyl-carrier protein] -> 3-ketopimeloyl-ACP methyl ester + acyl carrier protein + CO2 | cytosol | - | - | -
3-ketoacyl-ACP-reductase (FabG) | 3-ketopimeloyl-ACP methyl ester + H+ + NADPH -> 3-hydroxypimeloyl-ACP methyl ester + NADP+ | cytosol | - | - | -
3-hydroxyacyl-ACP-dehydratase (FabZ) | 3-hydroxypimeloyl-ACP methyl ester -> Enoylpimeloyl-ACP methyl ester + H2O | cytosol | - | - | -
Enoyl-ACP-reductase (FabI) | Enoylpimeloyl-ACP methyl ester + H+ + NADPH -> NADP+ + Pimeloyl-ACP methyl ester | cytosol | - | - | -
Cleavage of ester from pimeloyl-ACP methyl ester (BioH) | H2O + Pimeloyl-ACP methyl ester -> H+ + methanol + Pimeloyl-ACP | cytosol | 3.1.1.85 | 1005543.3.4420_4.peg | -

Subsystem: Biotin metabolism